Methionine Metabolism in an organism or community that the file does not name
Subsystem of NT5006 (franciscozorrilla/melanie_screen_GEMs), a genome-scale metabolic model of an organism or community that the file does not name. It holds 24 reactions and 16 genes.
The model file names no subsystems; reactions are grouped by the subsystem or pathway that their identifiers have in BiGG, VMH, KEGG or MetaCyc, so a group may be only a fragment of its pathway.

1. Homoserine O trans acetylase (HSERTA), EC 2.3.1.31
   Acetyl-CoA + L-Homoserine ⇌ CoA + O Acetyl L homoserine  (cytosol)
   Genes: NZ_CP068170_1_1550 or NZ_CP068170_1_2843

2. O acetylhomoserine  thiol  lyase (AHSERL2), EC 2.5.1.49
   Hydrogen sulfide + O Acetyl L homoserine → Acetate + H+ + L-Homocysteine  (cytosol)
   Genes: NZ_CP068170_1_1480 or NZ_CP068170_1_2186 or NZ_CP068170_1_2843

3. Adenosylhomocysteinase (AHCi), EC 3.3.1.1
   S-Adenosyl-L-homocysteine + H2O ⇌ Adenosine + L-Homocysteine  (cytosol)

4. Methionine synthase (METS), EC 2.1.1.13
   5-Methyltetrahydrofolate + L-Homocysteine → H+ + L-Methionine + 5,6,7,8-Tetrahydrofolate  (cytosol)
   Genes: NZ_CP068170_1_2639 or NZ_CP068170_1_496 or NZ_CP068170_1_610 or NZ_CP068170_1_611

5. Methionine adenosyltransferase (METAT), EC 2.5.1.6
   ATP + H2O + L-Methionine → S-Adenosyl-L-methionine + Phosphate + Diphosphate  (cytosol)
   Genes: NZ_CP068170_1_1269

6. Cytosine 5 methyltransferase (CYTOM), EC 2.1.1.37
   S-Adenosyl-L-methionine + Cytosine ⇌ S-Adenosyl-L-homocysteine + H+ + 5-Methylcytosine  (cytosol)

7. S-adenosylhomocysteine nucleosidase (AHCYSNS), EC 3.2.2.9
   S-Adenosyl-L-homocysteine + H2O → Adenine + S-Ribosyl-L-homocysteine  (cytosol)
   Genes: NZ_CP068170_1_1023

8. S-ribosylhomocysteine cleavage enzyme (RHCCE), EC 4.4.1.21
   S-Ribosyl-L-homocysteine → 4,5-dihydroxy-2,3-pentanedione + L-Homocysteine  (cytosol)
   Genes: NZ_CP068170_1_306

9. 4,5-dihydroxy-2,3-pentanedione cyclization (spontaneous) (DHPTDCs)
   4,5-dihydroxy-2,3-pentanedione → H2O + 4-hydroxy-5-methyl-3(2H)-furanone  (cytosol)
   Genes: none (spontaneous)

10. 4,5-dihydroxy-2,3-pentanedione cyclization (spontaneous) (DHPTDCs2)
   4,5-dihydroxy-2,3-pentanedione → (2R,4S)-2-methyl-2,4-dihydroxydihydrofuran-3-one  (cytosol)
   Genes: none (spontaneous)

11. (2R,4S)-2-methyl-2,3,3,4-tetrahydroxytetrahydrofuran synthesis (spontaneous) (MTHTHFSs)
   H2O + (2R,4S)-2-methyl-2,4-dihydroxydihydrofuran-3-one → (2R,4S)-2-methyl-2,3,3,4-tetrahydroxytetrahydrofuran  (cytosol)
   Genes: none (spontaneous)

12. METS (METS_1), EC 2.1.1.13
   5-Methyltetrahydrofolate + L-Homocysteine → L-Methionine + 5,6,7,8-Tetrahydrofolate  (cytosol)
   Genes: NZ_CP068170_1_496

13. Methionine g lyase (METGL), EC 4.4.1.11
   H2O + L-Methionine → 2-Oxobutanoate + Ammonium + Methanethiol  (cytosol)
   Genes: NZ_CP068170_1_2055

14. Methionine oxidation (spontaneous) (METOX1s)
   Hydrogen peroxide + L-Methionine → H2O + L-Methionine Sulfoxide  (cytosol)
   Genes: none (spontaneous)

15. L-methionine-S-oxide reductase (METSOXR1), EC 1.8.4.14
   L-Methionine Sulfoxide + Reduced thioredoxin → H2O + L-Methionine + Oxidized thioredoxin  (cytosol)
   Genes: NZ_CP068170_1_197 or NZ_CP068170_1_3231

16. Methionine oxidation 2 (spontaneous) (METOX2s)
   Hydrogen peroxide + L-Methionine → H2O + L-methionine-R-sulfoxide  (cytosol)
   Genes: none (spontaneous)

17. L-methionine-R-sulfoxide reductase (METSOXR2), EC 1.8.4.14
   L-methionine-R-sulfoxide + Reduced thioredoxin → H2O + L-Methionine + Oxidized thioredoxin  (cytosol)
   Genes: NZ_CP068170_1_197 or NZ_CP068170_1_3231

18. Metb1 (METB1), EC 2.5.1.48
   L-Cysteine + O Acetyl L homoserine → Acetate + L-Cystathionine + H+  (cytosol)
   Genes: NZ_CP068170_1_2055 or NZ_CP068170_1_2186

19. Cystathionine g lyase (CYSTGL), EC 4.4.1.1
   L-Cystathionine + H2O → 2-Oxobutanoate + L-Cysteine + Ammonium  (cytosol)
   Genes: NZ_CP068170_1_2055 or NZ_CP068170_1_2186

20. O-succinylhomoserine lyase (L-cysteine) (SHSL1), EC 2.5.1.48
   L-Cysteine + O-Succinyl-L-homoserine → L-Cystathionine + H+ + Succinate  (cytosol)
   Genes: NZ_CP068170_1_2055 or NZ_CP068170_1_2186

21. Cystathionine b-lyase (CYSTL), EC 4.4.1.8
   L-Cystathionine + H2O → L-Homocysteine + Ammonium + Pyruvate  (cytosol)
   Genes: NZ_CP068170_1_2055 or NZ_CP068170_1_2185 or NZ_CP068170_1_2186 or NZ_CP068170_1_760

22. Homoserine O-succinyltransferase (HSST), EC 2.3.1.46
   L-Homoserine + Succinyl-CoA → CoA + O-Succinyl-L-homoserine  (cytosol)
   Genes: NZ_CP068170_1_1550

23. O-succinylhomoserine lyase (H2S) (SHSL2r), EC 2.5.1.48
   Hydrogen sulfide + O-Succinyl-L-homoserine → H+ + L-Homocysteine + Succinate  (cytosol)
   Genes: NZ_CP068170_1_2055 or NZ_CP068170_1_2186 or NZ_CP068170_1_2843

24. O succinylhomoserine lyase  elimination   reversible (SHSL4r), EC 4.2.99.9
   H2O + O-Succinyl-L-homoserine → 2-Oxobutanoate + H+ + Ammonium + Succinate  (cytosol)
   Genes: NZ_CP068170_1_2055 or NZ_CP068170_1_2186